iPN730_U (itsamit/Lachancea-kluyveri): Pyrimidine metabolism
Organism: an organism or community that the file does not name
34 reactions and 24 genes.
The model file names no subsystems; reactions are grouped by the subsystem or pathway that their identifiers have in BiGG, VMH, KEGG or MetaCyc, so a group may be only a fragment of its pathway.

- H plus + trdox + NADPH -> trdrd + NADP in the mitochondria. thioredoxin reductase NADPH (EC 1.6.4.5, 1.8.1.9), encoded by G_PCCGCIGL_00057 [PCCGCIGL_00057].
- UMP + ATP <-> UDP + ADP in the nucleus. UMP kinase nuclear (EC 2.7.4.14, 2.7.4.22, 2.7.4.4), encoded by G_PCCGCIGL_06685 [PCCGCIGL_06685].
- CMP + H2O -> Cytidine + Phosphate in the cytosol. 5 nucleotidase CMP (EC 3.1.3.5, 3.1.3.91), encoded by G_PCCGCIGL_04556 [PCCGCIGL_04556].
- Cytidine + GTP -> CMP + GDP + H plus in the cytosol. cytidine kinase GTP (EC 2.7.1.-, 2.7.1.48), encoded by G_PCCGCIGL_00126 [PCCGCIGL_00126].
- NADPH + trdox + H plus -> trdrd + NADP in the cytosol. thioredoxin reductase NADPH (EC 1.6.4.5, 1.8.1.9), encoded by G_PCCGCIGL_06388 [PCCGCIGL_06388] or G_PCCGCIGL_05606 [PCCGCIGL_05606].
- trdrd + UDP -> dUDP + H2O + trdox in the cytosol. ribonucleoside diphosphate reductase UDP (EC 1.17.4.1), encoded by G_PCCGCIGL_06388 [PCCGCIGL_06388] or G_PCCGCIGL_06298 [PCCGCIGL_06298] or G_PCCGCIGL_04992 [PCCGCIGL_04992].
- ATP + dUMP <-> dUDP + ADP in the cytosol. uridylate kinase dUMP (EC 2.7.4.4, 2.7.4.9), encoded by G_PCCGCIGL_06685 [PCCGCIGL_06685].
- dUDP + ATP <-> dUTP + ADP in the cytosol. nucleoside diphosphate kinase ATPdUDP (EC 2.7.4.6), encoded by G_PCCGCIGL_01456 [PCCGCIGL_01456].
- dUTP + H2O -> PPi + dUMP + H plus in the cytosol. dUTP diphosphatase (EC 3.6.1.19, 3.6.1.23), encoded by G_PCCGCIGL_04864 [PCCGCIGL_04864].
- 5 10 Methylenetetrahydrofolate + dUMP -> Dihydrofolate + dTMP in the cytosol. thymidylate synthase (EC 2.1.1.45), encoded by G_PCCGCIGL_05523 [PCCGCIGL_05523].
- ATP + dTMP <-> dTDP + ADP in the cytosol. dTMP kinase (EC 2.7.4.12, 2.7.4.13, 2.7.4.9), encoded by G_PCCGCIGL_03291 [PCCGCIGL_03291].
- dTDP + ATP <-> TTP + ADP in the cytosol. nucleoside diphosphate kinase ATPdTDP (EC 2.7.4.6), encoded by G_PCCGCIGL_01456 [PCCGCIGL_01456].
- Orotidylic_acid + H plus -> UMP + CO2 in the cytosol. orotidine 5 phosphate decarboxylase (EC 4.1.1.23), encoded by G_PCCGCIGL_03200 [PCCGCIGL_03200].
- UMP + H2O -> Phosphate + Uridine in the cytosol. 5 nucleotidase UMP (EC 3.1.3.5), encoded by G_PCCGCIGL_04556 [PCCGCIGL_04556].
- GTP + Uridine -> UMP + GDP + H plus in the cytosol. uridine kinase GTPUridine (EC 2.7.1.48), encoded by G_PCCGCIGL_00126 [PCCGCIGL_00126].
- S_Dihydroorotate + H2O <-> N Carbamoyl L aspartate + H plus in the cytosol. dihydroorotase (EC 3.5.2.3), encoded by G_PCCGCIGL_02012 [PCCGCIGL_02012] or G_PCCGCIGL_06500 [PCCGCIGL_06500].
- UMP + ATP <-> UDP + ADP in the cytosol. UMP kinase (EC 2.7.4.14, 2.7.4.22, 2.7.4.4), encoded by G_PCCGCIGL_06685 [PCCGCIGL_06685].
- Uridine + ATP -> UMP + ADP + H plus in the cytosol. uridine kinase ATPUridine (EC 2.7.1.48), encoded by G_PCCGCIGL_00126 [PCCGCIGL_00126].
- trdrd + CTP -> dCTP + H2O + trdox in the cytosol. ribonucleoside triphosphate reductase CTP (EC 1.17.4.2), encoded by G_PCCGCIGL_06388 [PCCGCIGL_06388].
- dCDP + ATP <-> dCTP + ADP in the cytosol. nucleoside diphosphate kinase ATPdCDP (EC 2.7.4.6), encoded by G_PCCGCIGL_01456 [PCCGCIGL_01456].
- trdrd + UTP -> dUTP + H2O + trdox in the cytosol. ribonucleoside triphosphate reductase UTP (EC 1.17.4.2), encoded by G_PCCGCIGL_06388 [PCCGCIGL_06388].
- trdrd + CDP -> dCDP + H2O + trdox in the cytosol. ribonucleoside diphosphate reductase CDP (EC 1.17.4.1), encoded by G_PCCGCIGL_06388 [PCCGCIGL_06388] or G_PCCGCIGL_06298 [PCCGCIGL_06298] or G_PCCGCIGL_04992 [PCCGCIGL_04992].
- CDP + ATP <-> CTP + ADP in the cytosol. nucleoside diphosphate kinase ATPCDP (EC 2.7.4.6), encoded by G_PCCGCIGL_01456 [PCCGCIGL_01456].
- Orotidylic_acid + PPi <-> Orotate + PRPP in the cytosol. orotate phosphoribosyltransferase (EC 2.4.2.10), encoded by G_PCCGCIGL_02627 [PCCGCIGL_02627].
- PRPP + Uracil -> UMP + PPi in the cytosol. uracil phosphoribosyltransferase (EC 2.4.2.9), encoded by G_PCCGCIGL_04230 [PCCGCIGL_04230].
- H2CO3 + L_Glutamine + 2 ATP + H2O -> L_Glutamate + Phosphate + Carbamoylphosphate + 2 ADP + 2 H plus in the cytosol. carbamoyl phosphate synthase glutamine hydrolysing (EC 6.3.5.5), encoded by G_PCCGCIGL_01072 [PCCGCIGL_01072] or G_PCCGCIGL_05332 [PCCGCIGL_05332] or G_PCCGCIGL_02012 [PCCGCIGL_02012].
- UDP + ATP <-> UTP + ADP in the cytosol. nucleoside diphosphate kinase ATPUDP (EC 2.7.4.6), encoded by G_PCCGCIGL_01456 [PCCGCIGL_01456].
- UTP + NH4 plus + ATP -> Phosphate + CTP + ADP + 2 H plus in the cytosol. CTP synthase (NH3) (EC 6.3.4.2), encoded by G_PCCGCIGL_05324 [PCCGCIGL_05324].
- L_Glutamine + UTP + ATP + H2O -> L_Glutamate + Phosphate + CTP + ADP + 2 H plus in the cytosol. CTP synthase glutamine (EC 6.3.4.2), encoded by G_PCCGCIGL_05324 [PCCGCIGL_05324].
- trdrd + UDP -> dUDP + H2O + trdox in the nucleus. ribonucleoside diphosphate reductase UDP nuclear (EC 1.17.4.1), encoded by G_PCCGCIGL_06388 [PCCGCIGL_06388] or G_PCCGCIGL_04992 [PCCGCIGL_04992].
- ATP + dUMP <-> dUDP + ADP in the nucleus. uridylate kinase dUMP nuclear (EC 2.7.4.4, 2.7.4.9), encoded by G_PCCGCIGL_06685 [PCCGCIGL_06685].
- UDP + H2O -> Phosphate + UMP + H plus in the cytosol. nucleoside diphosphatase UDP (EC 3.6.1.5, 3.6.1.6), encoded by G_PCCGCIGL_04744 [PCCGCIGL_04744].
- trdrd + CDP -> dCDP + H2O + trdox in the nucleus. ribonucleoside diphosphate reductase CDP nuclear (EC 1.17.4.1), encoded by G_PCCGCIGL_06388 [PCCGCIGL_06388] or G_PCCGCIGL_04992 [PCCGCIGL_04992].
- alpha-D-Ribose 5-phosphate + Uracil <-> Pseudouridine 5 phosphate + H2O in the cytosol. yUMP synthetase (EC 4.2.1.70), encoded by G_PCCGCIGL_02402 [PCCGCIGL_02402] or G_PCCGCIGL_00252 [PCCGCIGL_00252] or G_PCCGCIGL_00907 [PCCGCIGL_00907].

Genes: G_PCCGCIGL_00057, G_PCCGCIGL_06388, G_PCCGCIGL_05606, G_PCCGCIGL_06685, G_PCCGCIGL_05523, G_PCCGCIGL_06298, G_PCCGCIGL_04992, G_PCCGCIGL_05324, G_PCCGCIGL_03200, G_PCCGCIGL_01456, G_PCCGCIGL_04556, G_PCCGCIGL_04230, G_PCCGCIGL_04864, G_PCCGCIGL_00126, G_PCCGCIGL_02627, G_PCCGCIGL_01072, G_PCCGCIGL_05332, G_PCCGCIGL_02012, G_PCCGCIGL_06500, G_PCCGCIGL_04744, G_PCCGCIGL_03291, G_PCCGCIGL_02402, G_PCCGCIGL_00252, G_PCCGCIGL_00907